KBase model GCF_001693385.1: Riboflavin metabolism
Organism: Bradyrhizobium icense
9 reactions and 7 genes.
The model file names no subsystems; reactions are grouped by the subsystem or pathway that their identifiers have in BiGG, VMH, KEGG or MetaCyc, so a group may be only a fragment of its pathway.

- D-Ribulose5-phosphate → Formate + H+ + 3-4-dihydroxy-2-butanone4-phosphate in the cytosol. D-ribulose 5-phosphate formate-lyase (L-3,4-dihydroxybutan-2-one 4-phosphate-forming) (EC 4.1.99.12), encoded by LMTR13_RS08690 and LMTR13_RS30510.
- 4--1-D-Ribitylamino-5-aminouracil + 3-4-dihydroxy-2-butanone4-phosphate ⇌ 2 H2O + Phosphate + H+ + 6-7-Dimethyl-8--1-D-ribityllumazine in the cytosol. 5-amino-6-(D-ribitylamino)uracil butanedionetransferase (EC 2.5.1.78), encoded by LMTR13_RS18335 and LMTR13_RS33055.
- H+ + 2 6-7-Dimethyl-8--1-D-ribityllumazine → Riboflavin + 4--1-D-Ribitylamino-5-aminouracil in the cytosol. 6,7-Dimethyl-8-(1-D-ribityl)lumazine:6,7-dimethyl-8-(1-D-ribityl)lumazine 2,3-butanediyltransferase (EC 2.5.1.9), encoded by LMTR13_RS18330.
- ATP + Riboflavin ⇌ ADP + FMN + H+ in the cytosol. ATP:riboflavin 5'-phosphotransferase (EC 2.7.1.26), encoded by LMTR13_RS33195.
- ATP + FMN → PPi + FAD in the cytosol. ATP:FMN adenylyltransferase (EC 2.7.7.2), encoded by LMTR13_RS33195.
- 3 H2O + GTP → PPi + Formate + 3 H+ + 2,5-Diamino-6-(5'-phosphoribosylamino)-4-pyrimidineone in the cytosol. GTP 7,8-8,9-dihydrolase (diphosphate-forming) (EC 3.5.4.25), encoded by LMTR13_RS08690 and LMTR13_RS30510.
- H2O + H+ + 2,5-Diamino-6-(5'-phosphoribosylamino)-4-pyrimidineone → NH3 + 5-Amino-6--5-phosphoribosylaminouracil in the cytosol. 2,5-Diamino-6-hydroxy-4-(5-phosphoribosylamino)-pyrimidine 2-aminohydrolase (EC 3.5.4.26), encoded by LMTR13_RS18325.
- NADP + 5-Amino-6--5-phosphoribitylaminouracil ⇌ NADPH + H+ + 5-Amino-6--5-phosphoribosylaminouracil in the cytosol. 5-amino-6-(5-phosphoribitylamino)uracil:NADP+ 1'-oxidoreductase (EC 1.1.1.193), encoded by LMTR13_RS18325.
- H2O + 5-Amino-6--5-phosphoribitylaminouracil → Phosphate + 4--1-D-Ribitylamino-5-aminouracil in the cytosol. pyrimidine phosphatase (EC 3.1.3.-, 3.1.3.104), no gene assigned.